Gut microbiome atlas model msp_0101: genome-scale metabolic model of Bacteroides sp. CAG:875 & sp. 2789STDY5834845 (metagenomic species pangenome msp_0101)
An automatically built model of a metagenomic species pangenome from the Human Gut Microbiome Atlas. It has no gene rules.

The model has 1864 reactions, 1765 metabolites and 0 genes. Metabolites by compartment: cytosol 1609, boundary 152, extracellular 3, extracellularC 1.
The model file names no subsystems; reactions are grouped by the subsystem or pathway that their identifiers have in BiGG, VMH, KEGG or MetaCyc, so a group may be only a fragment of its pathway.

Subsystems (reactions, genes):
- Reactions with no subsystem: 551, 0
- Transport: 164, 0
- Exchange and demand reactions: 143, 0
- Purine metabolism: 79, 0
- Pyrimidine metabolism: 54, 0
- Fatty acid biosynthesis: 44, 0
- Porphyrin and chlorophyll metabolism: 36, 0
- Glycine, serine and threonine metabolism: 25, 0
- Arginine and proline metabolism: 25, 0
- Cysteine and methionine metabolism: 23, 0
- Pentose and glucuronate interconversions: 23, 0
- Glycolysis / Gluconeogenesis: 21, 0
- Galactose metabolism: 20, 0
- Ubiquinone and other terpenoid-quinone biosynthesis: 19, 0
- Starch and sucrose metabolism: 18, 0
- Amino sugar and nucleotide sugar metabolism: 18, 0
- Alanine, aspartate and glutamate metabolism: 18, 0
- Phenylalanine, tyrosine and tryptophan biosynthesis: 18, 0
- Pentose phosphate pathway: 18, 0
- Aminoacyl-tRNA biosynthesis: 18, 0
- One carbon pool by folate: 17, 0
- Nicotinate and nicotinamide metabolism: 16, 0
- Terpenoid backbone biosynthesis: 16, 0
- Glycerophospholipid metabolism: 15, 0
- Pantothenate and CoA biosynthesis: 14, 0
- Vitamin B6 metabolism: 14, 0
- Folate biosynthesis: 14, 0
- Lysine biosynthesis: 14, 0
- Valine, leucine and isoleucine biosynthesis: 14, 0
- Histidine metabolism: 14, 0
- Lipopolysaccharide biosynthesis: 13, 0
- Pyruvate metabolism: 12, 0
- Riboflavin metabolism: 11, 0
- Thiamine metabolism: 11, 0
- Butanoate metabolism: 11, 0
- Drug metabolism - other enzymes: 11, 0
- Phenylalanine metabolism: 10, 0
- Citrate cycle (TCA cycle): 10, 0
- Fructose and mannose metabolism: 10, 0
- Glycerolipid metabolism: 10, 0
- Fatty Acid Degradation: 10, 0
- Steroid hormone biosynthesis: 10, 0
- Glyoxylate and dicarboxylate metabolism: 9, 0
- Glutathione metabolism: 9, 0
- Valine, leucine and isoleucine degradation: 9, 0
- Propanoate metabolism: 9, 0
- Peptidoglycan biosynthesis: 9, 0
- Streptomycin biosynthesis: 8, 0
- Tryptophan metabolism: 8, 0
- Primary bile acid biosynthesis: 8, 0
- Inositol phosphate metabolism: 7, 0
- Lysine degradation: 6, 0
- Methane metabolism: 6, 0
- Sphingolipid metabolism: 6, 0
- Benzoate degradation: 5, 0
- Nitrogen metabolism: 5, 0
- Sulfur metabolism: 5, 0
- Tyrosine metabolism: 5, 0
- Biotin metabolism: 5, 0
- Aminobenzoate degradation: 5, 0
- Cyanoamino acid metabolism: 5, 0
- Chloroalkane and chloroalkene degradation: 5, 0
- Taurine and hypotaurine metabolism: 4, 0
- D-Glutamine and D-glutamate metabolism: 4, 0
- D-Alanine metabolism: 4, 0
- beta-Alanine metabolism: 4, 0
- Phenylpropanoid biosynthesis: 4, 0
- Selenocompound metabolism: 4, 0
- Ascorbate and aldarate metabolism: 3, 0
- D-Arginine and D-ornithine metabolism: 3, 0
- Ether lipid metabolism: 3, 0
- alpha-Linolenic acid metabolism: 3, 0
- Nitrotoluene degradation: 3, 0
- Retinol metabolism: 3, 0
- Tropane, piperidine and pyridine alkaloid biosynthesis: 2, 0
- Carbon fixation in photosynthetic organisms: 2, 0
- L-idonate degradation: 2, 0
- Steroid biosynthesis: 2, 0
- Chlorocyclohexane and chlorobenzene degradation: 2, 0
- Styrene degradation: 2, 0
- Butirosin and neomycin biosynthesis: 2, 0
- Naphthalene degradation: 2, 0
- adenosylcobalamin biosynthesis II (aerobic): 2, 0
- Biosynthesis of unsaturated fatty acids: 2, 0
- Lipoic acid metabolism: 2, 0
- (aminomethyl)phosphonate degradation: 1, 0
- nylon-6 oligomer degradation: 1, 0
- pyruvate fermentation to acetate and lactate I: 1, 0
- superoxide radicals degradation: 1, 0
- glucose and glucose-1-phosphate degradation: 1, 0
- superpathway of chorismate metabolism: 1, 0
- S-methyl-5-thio-alpha-D-ribose 1-phosphate degradation II: 1, 0
- pentose phosphate pathway (oxidative branch) I: 1, 0
- sorbitol biosynthesis II: 1, 0
- beta-alanine biosynthesis II: 1, 0
- glycerol degradation V: 1, 0
- choline-O-sulfate degradation: 1, 0
- Synthesis and degradation of ketone bodies: 1, 0
- superpathway of (Kdo)2-lipid A biosynthesis: 1, 0
- succinoglycan biosynthesis: 1, 0
- D-arabinose degradation II: 1, 0
- sedoheptulose bisphosphate bypass: 1, 0
- homospermidine biosynthesis: 1, 0
- L-lysine biosynthesis I: 1, 0
- L-asparagine degradation III (mammalian): 1, 0
- superpathway of seleno-compound metabolism: 1, 0
- lactose degradation II: 1, 0
- poly(ribitol phosphate) wall teichoic acid biosynthesis I (B. subtilis): 1, 0
- Limonene and pinene degradation: 1, 0
- Isoflavonoid biosynthesis: 1, 0
- Biosynthesis of ansamycins: 1, 0
- Metabolism of xenobiotics by cytochrome P450: 1, 0
- colanic acid building blocks biosynthesis: 1, 0
- long-chain fatty acid activation: 1, 0
- N-Glycan biosynthesis: 1, 0
- S-adenosyl-L-methionine cycle I: 1, 0
- Salmonella enterica serotype O:4 O antigen biosynthesis (group B1): 1, 0
- Glycosphingolipid biosynthesis - ganglio series: 1, 0
- Penicillin and cephalosporin biosynthesis: 1, 0
- UREA CYCLE: 1, 0
- Geraniol degradation: 1, 0
- heptadecane biosynthesis: 1, 0
- 9-decynoate biosynthesis: 1, 0
- enterobacterial common antigen biosynthesis: 1, 0
- superpathway of cytosolic glycolysis (plants), pyruvate dehydrogenase and TCA cycle: 1, 0
- superpathway of fatty acid biosynthesis II (plant): 1, 0
- palmitate biosynthesis I (animals and fungi): 1, 0
- superpathway of branched chain amino acid biosynthesis: 1, 0
- spermine and spermidine degradation I: 1, 0
- superpathway of phospholipid biosynthesis I (bacteria): 1, 0
- Flavone and flavonol biosynthesis: 1, 0
- 1,5-anhydrofructose degradation: 1, 0
- Drug metabolism - cytochrome P450: 1, 0
- Phosphonate and phosphinate metabolism: 1, 0
- sulfide oxidation III (persulfide dioxygenase): 1, 0
- ketogluconate metabolism: 1, 0
- Polyketide sugar unit biosynthesis: 1, 0
- ATP biosynthesis: 1, 0
- L-leucine degradation I: 1, 0

Biomass reaction Biomass_Bacteria: 54.613 H2O + 59.98 ATP + 0.001787 NAD + 4.5e-05 NADH + 0.000335 NADPH + 0.000112 NADP + 0.000168 CoA + 0.01128 NH3 + 0.000223 FAD + 0.000223 Pyridoxal phosphate + 0.000223 S-Adenosyl-L-methionine + 0.000279 Acetyl-CoA + 0.2557 L-Glutamate + 0.000223 Heme + 0.003008 Mn2+ + 0.5953 Glycine + 0.003008 Zn2+ + 0.4991 L-Alanine + 0.2091 GTP + 0.3334 L-Lysine + 0.2342 L-Aspartate + 0.000223 GSH + 0.00376 Sulfate + 0.2874 L-Arginine + 0.1298 CTP + 0.2557 L-Glutamine + 0.2097 L-Serine + 0.000223 TPP + 0.003008 Cu2+ + 0.1493 L-Methionine + 0.1401 UTP + 0.004512 Ca2+ + 0.05523 L-Tryptophan + 0.18 L-Phenylalanine + 0.134 L-Tyrosine + 3.1e-05 Malonyl-CoA + 9.8e-05 Succinyl-CoA + 0.08899 L-Cysteine + 0.000223 Tetrahydrofolate + 0.004512 Cl- + 0.4378 L-Leucine + 0.02481 dATP + 0.03327 Putrescine + 0.0921 L-Histidine + 0.000223 5-10-Methylenetetrahydrofolate + 0.2148 L-Proline + 0.2342 L-Asparagine + 0.003008 Co2+ + 0.4119 L-Valine + 0.2465 L-Threonine + 0.000223 10-Formyltetrahydrofolate + 0.000223 Chorismate + 0.000223 Riboflavin + 0.02561 dGTP + 0.007519 Mg + 0.006744 Spermidine + 0.2823 L-Isoleucine + 0.000223 5-Methyltetrahydrofolate + 0.02561 dCTP + 0.02481 TTP + 0.000223 Siroheme + 5.5e-05 Bactoprenyl diphosphate + 0.006767 Fe2+ + 0.006767 fe3 + 0.001345 two linked disacharide tripeptide murein units (uncrosslinked, middle of chain) + 0.000605 two disacharide linked murein units, tripeptide crosslinked tetrapeptide (A2pm->D-ala) (middle of chain) + 0.005381 two linked disacharide tetrapeptide murein units (uncrosslinked, middle of chain) + 0.005448 two disacharide linked murein units, tetrapeptide corsslinked tetrapeptide (A2pm->D-ala) (middle of chain) + 0.000673 three disacharide linked murein units (tetrapeptide crosslinked tetrapeptide (A2pm->D-ala) & tetrapeptide corsslinked tetrapeptide (A2pm->D-ala)) (middle of chain) => 59.81 ADP + 58.8062 Phosphate + 0.7498 PPi + 59.81 H+ + Biomass